One subsystem of Path2Models BMID000000142159, a genome-scale metabolic model of Listeria monocytogenes SLCC2479: 2 reactions and 2 genes.
The model assigns no subsystems; reactions are grouped by the KEGG pathway of their KEGG reaction, so a group may be only a fragment of its pathway. Arrows are two-way because the pipeline did not curate directions.

reaction | equation | compartment | EC | gene rule | PMID
L-tyrosine:2-oxoglutarate aminotransferase | 2-oxoglutarate + L-tyrosine zwitterion <=> 3-(4-hydroxyphenyl)pyruvate + L-glutamate | intracellular | 2.6.1.1, 2.6.1.5, 2.6.1.57, 2.6.1.9 | LMOSLCC2479_1960 or LMOSLCC2479_1988 | -
L-Tyrosine:oxygen oxidoreductase (deaminating) | H(+) + H2O + dioxygen + L-tyrosine zwitterion <=> H(+) + NH4(+) + 3-(4-hydroxyphenyl)pyruvate + hydrogen peroxide | intracellular | 1.4.3.2 | LMOSLCC2479_1960 or LMOSLCC2479_1988 | -

Subsystem: Isoquinoline alkaloid biosynthesis